Tryptophan metabolism in Listeria monocytogenes
Subsystem of Listeria_monocytogenes_Finland_1988 (opencobra/cobratoolbox), a genome-scale metabolic model of Listeria monocytogenes. It holds 9 reactions and 8 genes.

reaction | equation | compartment | EC | gene rule | PMID
ACACT1r: Acetyl Coenzyme A C-Acetyltransferase | 2 Acetyl-CoA <=> Acetoacetyl-CoA + CoA | cytosol | 2.3.1.9 | 393127.9.peg.1421 or 393127.9.peg.1421 | -
ANS: anthranilate synthase | chorismate + L-glutamine => anthranilate + L-glutamate(1-) + H+ + pyruvate | cytosol | 4.1.3.27 | 393127.9.peg.1643 and 393127.9.peg.1644 | -
ANPRT: anthranilate phosphoribosyltransferase | anthranilate + 5-Phospho-alpha-D-ribose 1-diphosphate => Diphosphate + N-(5-Phospho-D-ribosyl)anthranilate | cytosol | 2.4.2.18 | 393127.9.peg.1642 | -
PRAI: phosphoribosylanthranilate isomerase | N-(5-Phospho-D-ribosyl)anthranilate <=> 1-(2-Carboxyphenylamino)-1-deoxy-D-ribulose 5-phosphate | cytosol | 5.3.1.24 | 393127.4.peg.1157 | -
IGPS: indole-3-glycerol-phosphate synthase | 1-(2-Carboxyphenylamino)-1-deoxy-D-ribulose 5-phosphate + H+ => C-(3-Indolyl)-glycerol 3-phosphate + CO2 + H2O | cytosol | 4.1.1.48 | 393127.9.peg.1641 | -
TRPS1: tryptophan synthase (indoleglycerol phosphate) | C-(3-Indolyl)-glycerol 3-phosphate + L-serine => Glyceraldehyde 3-phosphate + H2O + L-tryptophan | cytosol | 4.2.1.20 | 393127.9.peg.1638 and 393127.9.peg.1639 | -
TRPS3: tryptophan synthase (indoleglycerol phosphate) | C-(3-Indolyl)-glycerol 3-phosphate => Glyceraldehyde 3-phosphate + Indole | cytosol | 4.1.2.8, 4.2.1.20 | 393127.9.peg.1638 and 393127.9.peg.1639 | -
TRPS2: tryptophan synthase (indole) | Indole + L-serine => H2O + L-tryptophan | cytosol | 4.2.1.122, 4.2.1.20 | 393127.9.peg.1638 and 393127.9.peg.1639 | -
ANS2: anthranilate synthase 2 | chorismate + Ammonium => anthranilate + H2O + H+ + pyruvate | cytosol | 4.1.3.27 | 393127.9.peg.1643 and 393127.9.peg.1644 | -